AGORA2 Bacillus cereus SJ1: Nucleotide interconversion
Organism: Bacillus cereus SJ1
70 reactions and 41 genes.

1. 2,3-Cyclic UMP 3-nucleotidohydrolase (23PDE2), EC 3.1.4.16
   2,3-cyclic UMP(1-) + H2O → 3-UMP(2-) + H+  (cytosol)
   Genes: BCSJ1_RS26725 or BCSJ1_RS20915
   MetaNetX MNXR34

2. 2,3-Cyclic CMP 3-nucleotidohydrolase (23PDE4), EC 3.1.4.16
   2,3-Cyclic CMP + H2O → 3-cmp + H+  (cytosol)
   Genes: BCSJ1_RS26725 or BCSJ1_RS20915
   MetaNetX MNXR35

3. 2,3-Cyclic AMP 3-nucleotidohydrolase (23PDE7), EC 3.1.4.16
   2,3-Cyclic AMP + H2O → 3-AMP(2-) + H+  (cytosol)
   Genes: BCSJ1_RS20915 or BCSJ1_RS26725
   MetaNetX MNXR36

4. 2,3-Cyclic GMP 3-nucleotidohydrolase (23PDE9), EC 3.1.4.16
   2,3-Cyclic GMP + H2O → 3-GMP + H+  (cytosol)
   Genes: BCSJ1_RS26725 or BCSJ1_RS20915
   MetaNetX MNXR37

5. Adenylate Kinase (ADK1), EC 2.7.4.3
   AMP + ATP ⇌ 2 ADP  (cytosol)
   Genes: 699184.4.5592_17.peg
   Rhea 12976; KEGG R00127; MetaNetX MNXR95450

6. adenylate kinase (Inorganic triphosphate) (ADK2), EC 2.7.4.3
   AMP + triphosphate(5-) ⇌ ADP + Diphosphate  (cytosol)
   Genes: BCSJ1_RS26455
   MetaNetX MNXR480

7. Adentylate Kinase (GTP) (ADK3), EC 2.7.4.10, 2.7.4.4
   AMP + GTP ⇌ ADP + GDP  (cytosol)
   Genes: 699184.4.5592_17.peg
   MetaNetX MNXR95452

8. Adenylate Cyclase (ADNCYC), EC 4.6.1.1
   ATP → 3,5-cyclic AMP(1-) + Diphosphate  (cytosol)
   Genes: BCSJ1_RS11450 or BCSJ1_RS11450
   Rhea 15392; KEGG R00089; MetaNetX MNXR95444

9. ADPribose Diphosphatase (ADPRDP), EC 3.6.1.13
   ADPribose + H2O → AMP + 2 H+ + alpha-D-Ribose 5-phosphate  (cytosol)
   Genes: BCSJ1_RS12945
   MetaNetX MNXR95480

10. 3, 5-Bisphosphate Nucleotidase (BPNT), EC 3.1.3.7, 3.1.3.97
   H2O + adenosine 3,5-bismonophosphate(4-) → AMP + phosphate  (cytosol)
   Rhea 10043; KEGG R00188; MetaNetX MNXR96321

11. ATPcytidine 5-Phosphotransferase (CYTDK1), EC 2.7.1.213, 2.7.1.48
   ATP + Cytidine → ADP + CMP + H+  (cytosol)
   Genes: BCSJ1_RS21750 or BCSJ1_RS02240
   Rhea 24677; KEGG R00513; MetaNetX MNXR97041

12. cytidine kinase (GTP) (CYTDK2), EC 2.7.1.213, 2.7.1.48
   Cytidine + GTP → CMP + GDP + H+  (cytosol)
   Genes: BCSJ1_RS21750 or BCSJ1_RS02240
   Rhea 28165; KEGG R00517; MetaNetX MNXR97042

13. Cytidylate Kinase (CMP) (CYTK1), EC 2.7.4.14, 2.7.4.25
   ATP + CMP ⇌ ADP + CDP  (cytosol)
   Genes: BCSJ1_RS01030
   Rhea 11603; KEGG R00512; MetaNetX MNXR97047

14. adenylate kinase (CTP) (ADK5)
   AMP + CTP ⇌ ADP + CDP  (cytosol)
   Genes: 699184.4.5592_17.peg

15. Nucleoside-Diphosphate Kinase (ATP:CDP) (NDPK3), EC 2.7.4.6
   ATP + CDP ⇌ ADP + CTP  (cytosol)
   Genes: BCSJ1_RS00940
   Rhea 25240; KEGG R00570; MetaNetX MNXR101936

16. ribonucleoside-triphosphate reductase (CTP) (RNTR3), EC 1.17.4.2
   CTP + Reduced thioredoxin → dCTP + H2O + Oxidized thioredoxin  (cytosol)
   Genes: BCSJ1_RS25925
   KEGG R02022; MetaNetX MNXR104076

17. adenylate kinase (dCTP) (ADK8)
   AMP + dCTP ⇌ ADP + dCDP  (cytosol)
   Genes: 699184.4.5592_17.peg

18. Cytidylate Kinase (dCMP) (CYTK2), EC 2.7.4.13, 2.7.4.14, 2.7.4.25
   ATP + dCMP ⇌ ADP + dCDP  (cytosol)
   Genes: BCSJ1_RS01030
   Rhea 25097; KEGG R01665; MetaNetX MNXR97053

19. Nucleoside-Diphosphate Kinase (ATP:dCDP) (NDPK7), EC 2.7.4.6
   ATP + dCDP ⇌ ADP + dCTP  (cytosol)
   Genes: BCSJ1_RS00940
   Rhea 27681; KEGG R02326; MetaNetX MNXR101939

20. Ribonucleoside-Diphosphate Reductase (CDP) (RNDR3), EC 1.17.4.1
   CDP + Reduced thioredoxin → dCDP + H2O + Oxidized thioredoxin  (cytosol)
   Genes: (BCSJ1_RS22420 or BCSJ1_RS22415) and BCSJ1_RS22395 and BCSJ1_RS22410
   KEGG R02024; MetaNetX MNXR104064

21. Deoxyuridine Kinase (ATP:Deoxyuridine) (DURIK1), EC 2.7.1.145, 2.7.1.21
   ATP + Deoxyuridine → ADP + dUMP + H+  (cytosol)
   Genes: BCSJ1_RS05215
   Rhea 28209; KEGG R02099; MetaNetX MNXR97817

22. Thymidylate Synthase (TMDS), EC 2.1.1.45
   dUMP + 5,10-Methylenetetrahydrofolate → 7,8-Dihydrofolate + dTMP  (cytosol)
   Genes: 699184.4.1822_20.peg
   KEGG R02101; MetaNetX MNXR104889

23. DTMP Kinase (DTMPK), EC 2.7.4.12, 2.7.4.13, 2.7.4.9
   ATP + dTMP → ADP + dTDP  (cytosol)
   Genes: BCSJ1_RS20615
   Rhea 13520; KEGG R02094; MetaNetX MNXR97804

24. adenylate kinase (dTTP) (ADK10)
   AMP + dTTP ⇌ ADP + dTDP  (cytosol)
   Genes: 699184.4.5592_17.peg

25. Nucleoside-Diphosphate Kinase (ATP:dTDP) (NDPK4), EC 2.7.4.6
   ATP + dTDP ⇌ ADP + dTTP  (cytosol)
   Genes: BCSJ1_RS00940
   Rhea 27685; KEGG R02093; MetaNetX MNXR101937

26. Deoxyuridine Phosphorylase (DURIPP), EC 2.4.2.1, 2.4.2.2, 2.4.2.3, 2.4.2.4
   Deoxyuridine + phosphate ⇌ 2-Deoxy-D-ribose 1-phosphate + uracil  (cytosol)
   Genes: (BCSJ1_RS06420 or BCSJ1_RS12905 or BCSJ1_RS01205) or (BCSJ1_RS14780 or BCSJ1_RS12900)
   Rhea 22827; KEGG R02484; MetaNetX MNXR97818

27. Inosine hydrolase (INSH), EC 3.2.2.8
   H2O + Inosine → Hypoxanthine + D-ribose  (cytosol)
   Genes: BCSJ1_RS18125 or BCSJ1_RS13125 or BCSJ1_RS04580 or BCSJ1_RS20405
   MetaNetX MNXR69281

28. Nucleoside-Diphosphate Kinase (ATP:GDP) (NDPK1), EC 2.7.4.6
   ATP + GDP ⇌ ADP + GTP  (cytosol)
   Genes: BCSJ1_RS00940
   Rhea 27689; KEGG R00330; MetaNetX MNXR96119

29. Nucleoside-Diphosphate Kinase (ATP:UDP) (NDPK2), EC 2.7.4.6
   ATP + UDP ⇌ ADP + UTP  (cytosol)
   Genes: 699184.4.204_16.peg
   Rhea 25101; KEGG R00156; MetaNetX MNXR101935

30. CTP Synthase (NH3) (CTPS1), EC 6.3.4.2
   ATP + Ammonium + UTP → ADP + CTP + 2 H+ + phosphate  (cytosol)
   Genes: BCSJ1_RS05255
   Rhea 16600; KEGG R00571; MetaNetX MNXR96944

31. UTPcytidine 5-phosphotransferase (CYTDK4), EC 2.7.1.48
   Cytidine + UTP → CMP + H+ + UDP  (cytosol)
   Genes: BCSJ1_RS21750 or BCSJ1_RS02240
   MetaNetX MNXR73672

32. ribonucleoside-triphosphate reductase (UTP) (RNTR4), EC 1.17.4.2
   Reduced thioredoxin + UTP → dUTP + H2O + Oxidized thioredoxin  (cytosol)
   Genes: BCSJ1_RS25925
   KEGG R02023; MetaNetX MNXR104079

33. adenylate kinase (dUTP) (ADK11)
   AMP + dUTP ⇌ ADP + dUDP  (cytosol)
   Genes: 699184.4.5592_17.peg

34. Nucleoside-Diphosphate Kinase (ATP:dUDP) (NDPK6), EC 2.7.4.6
   ATP + dUDP ⇌ ADP + dUTP  (cytosol)
   Genes: BCSJ1_RS00940
   Rhea 28585; KEGG R02331; MetaNetX MNXR101938

35. Uridine triphosphate:AMP phosphotransferase (UTPATPT), EC 2.7.4.10
   AMP + UTP ⇌ ADP + UDP  (cytosol)
   Genes: 699184.4.5592_17.peg
   MetaNetX MNXR73615

36. 5-Nucleotidase (AMP) (NTD7), EC 3.1.3.5
   AMP + H2O → Adenosine + phosphate  (cytosol)
   Genes: BCSJ1_RS12975
   Rhea 29378; KEGG R00183; MetaNetX MNXR102037

37. Purine-Nucleoside Phosphorylase (Adenosine) (PUNP1), EC 2.4.2.1
   Adenosine + phosphate ⇌ Adenine + alpha-D-Ribose 1-phosphate  (cytosol)
   Genes: BCSJ1_RS06420 or BCSJ1_RS12905 or BCSJ1_RS01205
   Rhea 27645; KEGG R01561; MetaNetX MNXR103343

38. adenine deaminase (ADD), EC 3.5.4.2
   Adenine + H2O + H+ → Hypoxanthine + Ammonium  (cytosol)
   Genes: BCSJ1_RS16950
   Rhea 23691; KEGG R01244; MetaNetX MNXR95443

39. Purine-Nucleoside Phosphorylase (Xanthosine) (PUNP7), EC 2.4.2.-, 2.4.2.1
   phosphate + xanthosine ⇌ alpha-D-Ribose 1-phosphate + Xanthine  (cytosol)
   Genes: BCSJ1_RS06420 or BCSJ1_RS12905 or BCSJ1_RS01205
   Rhea 27641; KEGG R02297; MetaNetX MNXR103349

40. Ribonucleoside-Diphosphate Reductase (ADP) (RNDR1), EC 1.17.4.1
   ADP + Reduced thioredoxin → dADP + H2O + Oxidized thioredoxin  (cytosol)
   Genes: BCSJ1_RS22395 and BCSJ1_RS22410 and (BCSJ1_RS22415 or BCSJ1_RS22420)
   KEGG R02017; MetaNetX MNXR104060

41. adenylate kinase (dATP) (ADK7)
   AMP + dATP ⇌ ADP + dADP  (cytosol)
   Genes: 699184.4.5592_17.peg

42. guanylate kinase (GMPdATP) (GK2), EC 2.7.4.8
   dATP + GMP ⇌ dADP + GDP  (cytosol)
   Genes: BCSJ1_RS23225
   MetaNetX MNXR69139

43. Nucleoside-Diphosphate Kinase (ATP:dADP) (NDPK8), EC 2.7.4.6
   ATP + dADP ⇌ ADP + dATP  (cytosol)
   Genes: BCSJ1_RS00940
   Rhea 27677; KEGG R01137; MetaNetX MNXR101940

44. ATP:AMP Phosphotransferase Ec:2.7.4.11 (r0345)
   ATP + dAMP(2-) ⇌ ADP + dADP  (cytosol)
   Genes: BCSJ1_RS26455
   MetaNetX MNXR68634

45. Ribonucleoside-Diphosphate Reductase (GDP) (RNDR2), EC 1.17.4.1
   GDP + Reduced thioredoxin → dGDP + H2O + Oxidized thioredoxin  (cytosol)
   Genes: (BCSJ1_RS22415 or BCSJ1_RS22420) and BCSJ1_RS22410 and BCSJ1_RS22395
   KEGG R02019; MetaNetX MNXR104062

46. adenylate kinase (dGTP) (ADK9)
   AMP + dGTP ⇌ ADP + dGDP  (cytosol)
   Genes: 699184.4.5592_17.peg

47. Deoxyguanylate Kinase (dGMP:ATP) (DGK1), EC 2.7.4.12, 2.7.4.13, 2.7.4.8
   ATP + dGMP ⇌ ADP + dGDP  (cytosol)
   Genes: BCSJ1_RS23225
   Rhea 12700; KEGG R02090; MetaNetX MNXR97320

48. Nucleoside-Diphosphate Kinase (ATP:dGDP) (NDPK5), EC 2.7.4.6
   ATP + dGDP ⇌ ADP + dGTP  (cytosol)
   Genes: BCSJ1_RS00940
   Rhea 27693; KEGG R01857; MetaNetX MNXR96118

49. Ribonucleoside-Diphosphate Reductase (UDP) (RNDR4), EC 1.17.4.1
   Reduced thioredoxin + UDP → dUDP + H2O + Oxidized thioredoxin  (cytosol)
   Genes: (BCSJ1_RS22420 or BCSJ1_RS22415) and BCSJ1_RS22395 and BCSJ1_RS22410
   KEGG R02018; MetaNetX MNXR104066

50. ribonucleoside-triphosphate reductase (ATP) (RNTR1), EC 1.17.4.2
   ATP + Reduced thioredoxin → dATP + H2O + Oxidized thioredoxin  (cytosol)
   Genes: BCSJ1_RS25925
   KEGG R02014; MetaNetX MNXR104070

51. ribonucleoside-triphosphate reductase (GTP) (RNTR2), EC 1.17.4.2
   GTP + Reduced thioredoxin → dGTP + H2O + Oxidized thioredoxin  (cytosol)
   Genes: BCSJ1_RS25925
   KEGG R02020; MetaNetX MNXR104073

52. Sulfate Adenylyltransferase (SADT), EC 2.7.7.4
   ATP + H+ + sulfate → 5-adenylyl sulfate(2-) + Diphosphate  (cytosol)
   Genes: 699184.4.3325_4.peg or 699184.4.3327_11.peg
   KEGG R00529; MetaNetX MNXR104240

53. Adenylyl-Sulfate Kinase (ADSK), EC 2.7.1.25
   5-adenylyl sulfate(2-) + ATP → ADP + H+ + Phosphoadenosine phosphosulfate  (cytosol)
   Genes: 699184.4.2969.peg
   Rhea 24155; KEGG R00509; MetaNetX MNXR95159

54. Thymidine Kinase (ATP:Thymidine) (TMDK1), EC 2.7.1.145, 2.7.1.21
   ATP + Thymidine → ADP + dTMP + H+  (cytosol)
   Genes: BCSJ1_RS05215
   KEGG R01567; MetaNetX MNXR104885

55. uridylate kinase (UMP) (URIDK1), EC 2.7.4.22
   ATP + UMP → ADP + UDP  (cytosol)

56. Adenylosuccinate Synthase (ADSS), EC 6.3.4.4
   L-aspartate + GTP + IMP → N6-(1,2-Dicarboxyethyl)-AMP + GDP + 2 H+ + phosphate  (cytosol)
   Genes: 699184.4.3679.peg
   Rhea 15756; KEGG R01135; MetaNetX MNXR95495

57. ITPcytidine 5-phosphotransferase (CYTDK3), EC 2.7.4.14
   Cytidine + ITP(3-) → CMP + H+ + IDP(3-)  (cytosol)
   Genes: BCSJ1_RS01030
   MetaNetX MNXR73711

58. Nucleoside-Diphosphate Kinase (ATP:IDP) (NDPK9), EC 2.7.4.6
   ATP + IDP(3-) ⇌ ADP + ITP(3-)  (cytosol)
   Genes: BCSJ1_RS00940
   Rhea 30350; KEGG R00722; MetaNetX MNXR101941

59. Deoxyadenosine Kinase (DADNK), EC 2.7.1.145, 2.7.1.74, 2.7.1.76
   ATP + 2-deoxyadenosine → ADP + dAMP(2-) + H+  (cytosol)
   Genes: (BCSJ1_RS25840 or BCSJ1_RS25845) and (BCSJ1_RS25840 or BCSJ1_RS25845)
   Rhea 23455; KEGG R02089; MetaNetX MNXR97079

60. 5-Nucleotidase (dAMP) (NTD6), EC 3.1.3.5, 3.1.3.89
   dAMP(2-) + H2O → 2-deoxyadenosine + phosphate  (cytosol)
   Genes: BCSJ1_RS12975
   Rhea 29374; KEGG R02088; MetaNetX MNXR102036

61. Guanylate Kinase (GMP:ATP) (GK1), EC 2.7.4.8
   ATP + GMP ⇌ ADP + GDP  (cytosol)
   Genes: BCSJ1_RS23225
   Rhea 20783; KEGG R00332; MetaNetX MNXR100144

62. GMP Reductase (GMPR), EC 1.7.1.7
   GMP + 2 H+ + NADPH → IMP + NADP+ + Ammonium  (cytosol)
   Genes: 699184.4.3691.peg
   Rhea 17188; KEGG R01134; MetaNetX MNXR100382

63. IMP Dehydrogenase (IMPD), EC 1.1.1.205
   H2O + IMP + NAD+ → H+ + NADH + Xanthosine 5-phosphate  (cytosol)
   Genes: 699184.4.5452_19.peg
   Rhea 11711; KEGG R01130; MetaNetX MNXR100830

64. GMP Synthase (GMPS2), EC 6.3.5.2
   ATP + L-glutamine + H2O + Xanthosine 5-phosphate → AMP + L-glutamate + GMP + 2 H+ + Diphosphate  (cytosol)
   Genes: 699184.4.5472_17.peg
   Rhea 11683; KEGG R01231; MetaNetX MNXR100384

65. 5-Nucleotidase (GMP) (NTD9), EC 3.1.3.5
   GMP + H2O → Guanosine + phosphate  (cytosol)
   Genes: BCSJ1_RS12975
   Rhea 27717; KEGG R01227; MetaNetX MNXR100381

66. Guanosine ribohydrolase (GNNUC), EC 3.2.2.1
   Guanosine + H2O → Guanine + D-ribose  (cytosol)
   Genes: BCSJ1_RS04580 or BCSJ1_RS20405 or BCSJ1_RS13125 or BCSJ1_RS18125
   MetaNetX MNXR69180

67. 5-Nucleotidase (XMP) (NTD10), EC 3.1.3.5
   H2O + Xanthosine 5-phosphate → phosphate + xanthosine  (cytosol)
   Genes: BCSJ1_RS12975
   Rhea 28533; KEGG R02719; MetaNetX MNXR102029

68. Xanthosine hydrolase (XTSNH), EC 3.2.2.8
   H2O + xanthosine → D-ribose + Xanthine  (cytosol)
   Genes: BCSJ1_RS04580 or BCSJ1_RS20405 or BCSJ1_RS13125 or BCSJ1_RS18125
   MetaNetX MNXR70077

69. 5-Nucleotidase (dGMP) (NTD8), EC 3.1.3.5, 3.1.3.89
   dGMP + H2O → Deoxyguanosine + phosphate  (cytosol)
   Genes: BCSJ1_RS12975
   Rhea 29382; KEGG R01968; MetaNetX MNXR102038

70. ATP:Deoxyguanosine 5-Phosphotransferase (r0456), EC 2.7.1.113
   ATP + Deoxyguanosine → ADP + dGMP + H+  (cytosol)
   Genes: (BCSJ1_RS25845 or BCSJ1_RS25840) and (BCSJ1_RS25840 or BCSJ1_RS25845)
   MetaNetX MNXR1527

Genes: BCSJ1_RS26725, BCSJ1_RS20915, BCSJ1_RS16950, 699184.4.5592_17.peg, BCSJ1_RS26455, BCSJ1_RS11450, BCSJ1_RS12945, 699184.4.2969.peg, 699184.4.3679.peg, BCSJ1_RS05255, BCSJ1_RS21750, BCSJ1_RS02240, BCSJ1_RS01030, BCSJ1_RS25840, BCSJ1_RS25845, BCSJ1_RS23225, BCSJ1_RS20615, BCSJ1_RS05215, BCSJ1_RS06420, BCSJ1_RS12905, BCSJ1_RS01205, BCSJ1_RS14780, BCSJ1_RS12900, 699184.4.3691.peg, 699184.4.5472_17.peg, BCSJ1_RS04580, BCSJ1_RS20405, BCSJ1_RS13125, BCSJ1_RS18125, 699184.4.5452_19.peg, BCSJ1_RS00940, 699184.4.204_16.peg, BCSJ1_RS12975, BCSJ1_RS22395, BCSJ1_RS22410, BCSJ1_RS22415, BCSJ1_RS22420, BCSJ1_RS25925, 699184.4.3325_4.peg, 699184.4.3327_11.peg, 699184.4.1822_20.peg